backUp (SysBioChalmers/LiverCellMetabolismSimulation): Fatty acid biosynthesis (odd-chain)
Organism: Homo sapiens
29 reactions and 1 gene.

1. HMR_2227, EC 2.3.1.85
   [ACP] + propanoyl-CoA → CoA + propanoyl-[ACP]  (cytosol)
   Genes: FASN

2. HMR_2228, EC 2.3.1.85
   malonyl-[ACP] + propanoyl-[ACP] → [ACP] + 3-oxopentanoyl-[ACP] + CO2  (cytosol)
   Genes: FASN

3. HMR_2229, EC 2.3.1.85
   3-oxopentanoyl-[ACP] + H+ + NADPH → 3-hydroxypentanoyl-[ACP] + NADP+  (cytosol)
   Genes: FASN

4. HMR_2230, EC 2.3.1.85
   3-hydroxypentanoyl-[ACP] → (2E)-pentenoyl-[ACP] + H2O  (cytosol)
   Genes: FASN

5. HMR_2231, EC 2.3.1.85
   (2E)-pentenoyl-[ACP] + H+ + NADPH → NADP+ + pentanoyl-[ACP]  (cytosol)
   Genes: FASN

6. HMR_2232, EC 2.3.1.85
   malonyl-[ACP] + pentanoyl-[ACP] → [ACP] + 3-oxoheptanoyl-[ACP] + CO2  (cytosol)
   Genes: FASN

7. HMR_2233, EC 2.3.1.85
   3-oxoheptanoyl-[ACP] + H+ + NADPH → 3-hydroxyheptanoyl-[ACP] + NADP+  (cytosol)
   Genes: FASN

8. HMR_2234, EC 2.3.1.85
   3-hydroxyheptanoyl-[ACP] → (2E)-heptenoyl-[ACP] + H2O  (cytosol)
   Genes: FASN

9. HMR_2235, EC 2.3.1.85
   (2E)-heptenoyl-[ACP] + H+ + NADPH → heptanoyl-[ACP] + NADP+  (cytosol)
   Genes: FASN

10. HMR_2236, EC 2.3.1.85
   heptanoyl-[ACP] + malonyl-[ACP] → [ACP] + 3-oxononanoyl-[ACP] + CO2  (cytosol)
   Genes: FASN

11. HMR_2237, EC 2.3.1.85
   3-oxononanoyl-[ACP] + H+ + NADPH → 3-hydroxynonanoyl-[ACP] + NADP+  (cytosol)
   Genes: FASN

12. HMR_2238, EC 2.3.1.85
   3-hydroxynonanoyl-[ACP] → (2E)-nonenoyl-[ACP] + H2O  (cytosol)
   Genes: FASN

13. HMR_2239, EC 2.3.1.85
   (2E)-nonenoyl-[ACP] + H+ + NADPH → NADP+ + nonanoyl-[ACP]  (cytosol)
   Genes: FASN

14. HMR_2240, EC 2.3.1.85
   malonyl-[ACP] + nonanoyl-[ACP] → [ACP] + 3-oxoundecanoyl-[ACP] + CO2  (cytosol)
   Genes: FASN

15. HMR_2241, EC 2.3.1.85
   3-oxoundecanoyl-[ACP] + H+ + NADPH → 3-hydroxyundecanoyl-[ACP] + NADP+  (cytosol)
   Genes: FASN

16. HMR_2242, EC 2.3.1.85
   3-hydroxyundecanoyl-[ACP] → (2E)-undecenoyl-[ACP] + H2O  (cytosol)
   Genes: FASN

17. HMR_2243, EC 2.3.1.85
   (2E)-undecenoyl-[ACP] + H+ + NADPH → NADP+ + undecanoyl-[ACP]  (cytosol)
   Genes: FASN

18. HMR_2244, EC 2.3.1.85
   malonyl-[ACP] + undecanoyl-[ACP] → [ACP] + 3-oxotridecanoyl-[ACP] + CO2  (cytosol)
   Genes: FASN

19. HMR_2245, EC 2.3.1.85
   3-oxotridecanoyl-[ACP] + H+ + NADPH → 3-hydroxytridecanoyl-[ACP] + NADP+  (cytosol)
   Genes: FASN

20. HMR_2246, EC 2.3.1.85
   3-hydroxytridecanoyl-[ACP] → (2E)-tridecenoyl-[ACP] + H2O  (cytosol)
   Genes: FASN

21. HMR_2247, EC 2.3.1.85
   (2E)-tridecenoyl-[ACP] + H+ + NADPH → NADP+ + tridecanoyl-[ACP]  (cytosol)
   Genes: FASN

22. HMR_2249, EC 2.3.1.85
   malonyl-[ACP] + tridecanoyl-[ACP] → [ACP] + 3-oxopentadecanoyl-[ACP] + CO2  (cytosol)
   Genes: FASN

23. HMR_2250, EC 2.3.1.85
   3-oxopentadecanoyl-[ACP] + H+ + NADPH → 3-hydroxypentadecanoyl-[ACP] + NADP+  (cytosol)
   Genes: FASN

24. HMR_2251, EC 2.3.1.85
   3-hydroxypentadecanoyl-[ACP] → (2E)-pentadecenoyl-[ACP] + H2O  (cytosol)
   Genes: FASN

25. HMR_2252, EC 2.3.1.85
   (2E)-pentadecenoyl-[ACP] + H+ + NADPH → NADP+ + pentadecanoyl-[ACP]  (cytosol)
   Genes: FASN

26. HMR_2254, EC 2.3.1.85
   malonyl-[ACP] + pentadecanoyl-[ACP] → [ACP] + 3-oxoheptadecanoyl-[ACP] + CO2  (cytosol)
   Genes: FASN

27. HMR_2255, EC 2.3.1.85
   3-oxoheptadecanoyl-[ACP] + H+ + NADPH → 3-hydroxyheptadecanoyl-[ACP] + NADP+  (cytosol)
   Genes: FASN

28. HMR_2256, EC 2.3.1.85
   3-hydroxyheptadecanoyl-[ACP] → (2E)-heptadecenoyl-[ACP] + H2O  (cytosol)
   Genes: FASN

29. HMR_2257, EC 2.3.1.85
   (2E)-heptadecenoyl-[ACP] + H+ + NADPH → heptadecanoyl-[ACP] + NADP+  (cytosol)
   Genes: FASN